One carbon pool by folate in Lactiplantibacillus plantarum subsp. plantarum NC8
Subsystem of Lactobacillus plantarum subsp. plantarum NC8 (Tjmoutinho/Lactobacillus), a genome-scale metabolic model of Lactiplantibacillus plantarum subsp. plantarum NC8. It holds 11 reactions and 7 genes.
The model file names no subsystems; reactions are grouped by the subsystem or pathway that their identifiers have in BiGG, VMH, KEGG or MetaCyc, so a group may be only a fragment of its pathway.

reaction | equation | compartment | EC | gene rule | PMID
rxn00910_c: 5-methyltetrahydrofolate:NADP+ oxidoreductase | NADP + 5-Methyltetrahydrofolate <=> NADPH + H+ + 5-10-Methylenetetrahydrofolate | cytosol | 1.5.1.20 | 1036177_._3_._peg_._1764 | -
rxn00907_c: 5,10-methylenetetrahydrofolate:NADP+ oxidoreductase | NADP + 5-10-Methylenetetrahydrofolate <=> NADPH + 5-10-Methenyltetrahydrofolate | cytosol | 1.5.1.5 | 1036177_._3_._peg_._1941 and 1036177_._3_._peg_._1941 | -
rxn01211_c: 5,10-Methenyltetrahydrofolate 5-hydrolase(decyclizing) | H2O + 5-10-Methenyltetrahydrofolate <=> H+ + 10-Formyltetrahydrofolate | cytosol | 3.5.4.9 | 1036177_._3_._peg_._2097 or (1036177_._3_._peg_._1941 and 1036177_._3_._peg_._1941) | -
rxn00690_c: Formate:tetrahydrofolate ligase (ADP-forming) | ATP + Formate + Tetrahydrofolate <=> ADP + Phosphate + 10-Formyltetrahydrofolate | cytosol | 6.3.4.3 | 1036177_._3_._peg_._2097 | -
rxn03005_c: rxn03005 | 2 H+ + Tetrahydrofolate + N-Formyl-GAR <=> H2O + 5-10-Methenyltetrahydrofolate + GAR | cytosol | 2.1.2.2 | 1036177_._3_._peg_._2860 | -
rxn01652_c: S-Aminomethyldihydrolipoylprotein:(6S)-tetrahydrofolate aminomethyltransferase (ammonia-forming) | H2O + 5-10-Methenyltetrahydrofolate <=> H+ + 5-Formyltetrahydrofolate | cytosol | 2.1.2.10 | 1036177_._3_._peg_._2860 | -
rxn02283_c: 5-Formyltetrahydrofolate:L-glutamate N-formiminotransferase | L-Glutamate + 5-Formyltetrahydrofolate <=> H+ + Tetrahydrofolate + N-Formyl-L-glutamate | cytosol | 2.1.2.5 | 1036177_._3_._peg_._1957 | -
rxn00686_c: 5,6,7,8-Tetrahydrofolate:NADP+ oxidoreductase | NADP + Tetrahydrofolate <=> NADPH + H+ + Dihydrofolate | cytosol | 1.5.1.3 | 1036177_._3_._peg_._2171 | -
rxn01602_c: Dihydrofolate:NADP+ oxidoreductase | NADP + Dihydrofolate <=> NADPH + H+ + Folate | cytosol | 1.5.1.3 | 1036177_._3_._peg_._2171 | -
rxn01653_c: 5-Formyltetrahydrofolate cyclo-ligase (ADP-forming) | ATP + 5-Formyltetrahydrofolate => ADP + Phosphate + 5-10-Methenyltetrahydrofolate | cytosol | 6.3.3.2 | 1036177_._3_._peg_._1915 | -
rxn04954_c: 5-methyltetrahydrofolate:NAD+ oxidoreductase | NAD + 5-Methyltetrahydrofolate <=> NADH + H+ + 5-10-Methylenetetrahydrofolate | cytosol | 1.5.1.20 | 1036177_._3_._peg_._1764 | -